# DNA replication - Lactococcus lactis subsp. lactis KF147
KEGG pathway llk03030
Organism: Lactococcus lactis subsp. lactis KF147 (Prokaryotes > Bacteria > Bacilli > Lactococcus)
The steps and any description are KEGG's general ones. This genome's genes are matched to them by orthology.
Class: Genetic Information Processing > Replication and repair

A complex network of interacting proteins and enzymes is required for DNA replication. Generally, DNA replication follows a multistep enzymatic pathway. At the DNA replication fork, a DNA helicase (DnaB or MCM complex) precedes the DNA synthetic machinery and unwinds the duplex parental DNA in cooperation with the SSB or RPA. On the leading strand, replication occurs continuously in a 5 to 3 direction, whereas on the lagging strand, DNA replication occurs discontinuously by synthesis and joining of short Okazaki fragments. In prokaryotes, the leading strand replication apparatus consists of a DNA polymerase (pol III core), a sliding clamp (beta), and a clamp loader (gamma delta complex). The DNA primase (DnaG) is needed to form RNA primers. Normally, during replication of the lagging-strand DNA template, an RNA primer is removed either by an RNase H or by the 5 to 3 exonuclease activity of DNA pol I, and the DNA ligase joins the Okazaki fragments. In eukaryotes, three DNA polymerases (alpha, delta, and epsilon) have been identified. DNA primase forms a permanent complex with DNA polymerase alpha. PCNA and RFC function as a clamp and a clamp loader. FEN 1 and RNase H1 remove the RNA from the Okazaki fragments and DNA ligase I joins the DNA.

## Genes
  dnaQ (LLKF_1011): DNA polymerase III, epsilon chain [K02342; EC 2.7.7.7]
  dnaE (LLKF_0500): DNA polymerase III, alpha subunit [K02337; EC 2.7.7.7]
  polC (LLKF_2374): DNA polymerase III, alpha subunit [K03763; EC 2.7.7.7]
  dnaH (LLKF_2439): DNA polymerase III subunit, gamma/tau [K02343; EC 2.7.7.7]
  holB (LLKF_0451): DNA polymerase III, delta prime subunit [K02341; EC 2.7.7.7]
  holA (LLKF_1811): DNA polymerase III, delta subunit [K02340; EC 2.7.7.7]
  dnaN (LLKF_0002): DNA polymerase III, beta chain [K02338; EC 2.7.7.7]
  dnaC (LLKF_0766): Replicative DNA helicase [K02314; EC 5.6.2.3]
  dnaG (LLKF_0530): DNA primase [K02316; EC 2.7.7.101]
  ssbA (LLKF_0444): Single-strand DNA binding protein [K03111]
  ssbB (LLKF_2435): Single strand binding protein [K03111]
  rnhB (LLKF_1359): Ribonuclease HII [K03470; EC 3.1.26.4]
  rnhA (LLKF_2524): Ribonuclease HIII [K03471; EC 3.1.26.4]
  polA (LLKF_2390): DNA polymerase I [K02335; EC 2.7.7.7]
  ligA (LLKF_0471): NAD-dependent DNA ligase [K01972; EC 6.5.1.2]
